Gut microbiome atlas model msp_0046: genome-scale metabolic model of Bacteroides uniformis (metagenomic species pangenome msp_0046)
An automatically built model of a metagenomic species pangenome from the Human Gut Microbiome Atlas. It has no gene rules.

The model has 2005 reactions, 1926 metabolites and 0 genes. Metabolites by compartment: cytosol 1765, boundary 156, extracellular 4, extracellularC 1.
The model file names no subsystems; reactions are grouped by the subsystem or pathway that their identifiers have in BiGG, VMH, KEGG or MetaCyc, so a group may be only a fragment of its pathway.

Subsystems (reactions, genes):
- Reactions with no subsystem: 555, 0
- Transport: 170, 0
- Exchange and demand reactions: 146, 0
- Purine metabolism: 73, 0
- Pyrimidine metabolism: 52, 0
- Fatty acid biosynthesis: 46, 0
- Porphyrin and chlorophyll metabolism: 41, 0
- Arginine and proline metabolism: 30, 0
- Amino sugar and nucleotide sugar metabolism: 29, 0
- Glycine, serine and threonine metabolism: 26, 0
- Galactose metabolism: 25, 0
- Pentose and glucuronate interconversions: 24, 0
- Starch and sucrose metabolism: 23, 0
- Glycolysis / Gluconeogenesis: 22, 0
- Cysteine and methionine metabolism: 21, 0
- Alanine, aspartate and glutamate metabolism: 20, 0
- Pentose phosphate pathway: 19, 0
- Metabolism of xenobiotics by cytochrome P450: 19, 0
- Nicotinate and nicotinamide metabolism: 18, 0
- Phenylalanine, tyrosine and tryptophan biosynthesis: 18, 0
- Aminoacyl-tRNA biosynthesis: 18, 0
- One carbon pool by folate: 17, 0
- Lipopolysaccharide biosynthesis: 17, 0
- Glycerophospholipid metabolism: 16, 0
- Terpenoid backbone biosynthesis: 16, 0
- Pantothenate and CoA biosynthesis: 15, 0
- Propanoate metabolism: 15, 0
- Lysine biosynthesis: 15, 0
- Ubiquinone and other terpenoid-quinone biosynthesis: 15, 0
- Fructose and mannose metabolism: 15, 0
- Histidine metabolism: 15, 0
- Pyruvate metabolism: 14, 0
- Folate biosynthesis: 14, 0
- Valine, leucine and isoleucine degradation: 14, 0
- Vitamin B6 metabolism: 13, 0
- Valine, leucine and isoleucine biosynthesis: 13, 0
- Peptidoglycan biosynthesis: 13, 0
- Fatty Acid Degradation: 12, 0
- Glycerolipid metabolism: 12, 0
- Drug metabolism - other enzymes: 12, 0
- Riboflavin metabolism: 11, 0
- Glyoxylate and dicarboxylate metabolism: 11, 0
- Butanoate metabolism: 11, 0
- Methane metabolism: 10, 0
- Citrate cycle (TCA cycle): 10, 0
- Thiamine metabolism: 10, 0
- Tryptophan metabolism: 10, 0
- Steroid hormone biosynthesis: 10, 0
- Glutathione metabolism: 9, 0
- Tyrosine metabolism: 9, 0
- Phenylalanine metabolism: 8, 0
- Streptomycin biosynthesis: 8, 0
- Fatty acid elongation: 8, 0
- Primary bile acid biosynthesis: 8, 0
- Nitrogen metabolism: 7, 0
- Sphingolipid metabolism: 7, 0
- Inositol phosphate metabolism: 6, 0
- Chloroalkane and chloroalkene degradation: 6, 0
- beta-Alanine metabolism: 5, 0
- Phosphonate and phosphinate metabolism: 5, 0
- Biotin metabolism: 5, 0
- Cyanoamino acid metabolism: 5, 0
- Benzoate degradation: 5, 0
- Selenocompound metabolism: 5, 0
- Carotenoid biosynthesis: 5, 0
- Taurine and hypotaurine metabolism: 4, 0
- D-Glutamine and D-glutamate metabolism: 4, 0
- Lysine degradation: 4, 0
- Ascorbate and aldarate metabolism: 4, 0
- Aminobenzoate degradation: 4, 0
- Caffeine metabolism: 4, 0
- Tropane, piperidine and pyridine alkaloid biosynthesis: 3, 0
- D-Alanine metabolism: 3, 0
- Sulfur metabolism: 3, 0
- Penicillin and cephalosporin biosynthesis: 3, 0
- Limonene and pinene degradation: 3, 0
- alpha-Linolenic acid metabolism: 3, 0
- Nitrotoluene degradation: 3, 0
- Retinol metabolism: 3, 0
- Synthesis and degradation of ketone bodies: 2, 0
- Carbon fixation in photosynthetic organisms: 2, 0
- L-idonate degradation: 2, 0
- Caprolactam degradation: 2, 0
- Steroid biosynthesis: 2, 0
- enterobacterial common antigen biosynthesis: 2, 0
- Phenylpropanoid biosynthesis: 2, 0
- Biosynthesis of 12-, 14- and 16-membered macrolides: 2, 0
- Styrene degradation: 2, 0
- Butirosin and neomycin biosynthesis: 2, 0
- Naphthalene degradation: 2, 0
- Arachidonic acid metabolism: 2, 0
- adenosylcobalamin biosynthesis II (aerobic): 2, 0
- Ether lipid metabolism: 2, 0
- Biosynthesis of unsaturated fatty acids: 2, 0
- Lipoic acid metabolism: 2, 0
- Geraniol degradation: 2, 0
- superpathway of fatty acid biosynthesis II (plant): 2, 0
- Drug metabolism - cytochrome P450: 2, 0
- (aminomethyl)phosphonate degradation: 1, 0
- nylon-6 oligomer degradation: 1, 0
- pyruvate fermentation to acetate and lactate I: 1, 0
- superoxide radicals degradation: 1, 0
- glucose and glucose-1-phosphate degradation: 1, 0
- superpathway of chorismate metabolism: 1, 0
- S-methyl-5-thio-alpha-D-ribose 1-phosphate degradation II: 1, 0
- pentose phosphate pathway (oxidative branch) I: 1, 0
- trehalose biosynthesis I: 1, 0
- sorbitol biosynthesis II: 1, 0
- beta-alanine biosynthesis II: 1, 0
- choline-O-sulfate degradation: 1, 0
- superpathway of (Kdo)2-lipid A biosynthesis: 1, 0
- succinoglycan biosynthesis: 1, 0
- D-arabinose degradation II: 1, 0
- sedoheptulose bisphosphate bypass: 1, 0
- homospermidine biosynthesis: 1, 0
- L-lysine biosynthesis I: 1, 0
- C5-Branched dibasic acid metabolism: 1, 0
- Polyketide sugar unit biosynthesis: 1, 0
- phenylmercury acetate degradation: 1, 0
- methylglyoxal degradation VI: 1, 0
- superpathway of seleno-compound metabolism: 1, 0
- oleate beta-oxidation (isomerase-dependent, yeast): 1, 0
- 4-hydroxyphenylacetate degradation: 1, 0
- D-Arginine and D-ornithine metabolism: 1, 0
- lactose degradation II: 1, 0
- Polycyclic aromatic hydrocarbon degradation: 1, 0
- Chlorocyclohexane and chlorobenzene degradation: 1, 0
- Dioxin degradation: 1, 0
- poly(ribitol phosphate) wall teichoic acid biosynthesis I (B. subtilis): 1, 0
- acetyl-CoA fermentation to butanoate II: 1, 0
- unsaturated, even numbered fatty acid beta-oxidation: 1, 0
- Biosynthesis of ansamycins: 1, 0
- colanic acid building blocks biosynthesis: 1, 0
- glycine betaine biosynthesis IV (from glycine): 1, 0
- long-chain fatty acid activation: 1, 0
- N-Glycan biosynthesis: 1, 0
- S-adenosyl-L-methionine cycle I: 1, 0
- Salmonella enterica serotype O:4 O antigen biosynthesis (group B1): 1, 0
- Glycosphingolipid biosynthesis - ganglio series: 1, 0
- UREA CYCLE: 1, 0
- vancomycin resistance I: 1, 0
- heptadecane biosynthesis: 1, 0
- 9-decynoate biosynthesis: 1, 0
- superpathway of cytosolic glycolysis (plants), pyruvate dehydrogenase and TCA cycle: 1, 0
- palmitate biosynthesis I (animals and fungi): 1, 0
- superpathway of branched chain amino acid biosynthesis: 1, 0
- spermine and spermidine degradation I: 1, 0
- superpathway of phospholipid biosynthesis I (bacteria): 1, 0
- Flavone and flavonol biosynthesis: 1, 0
- 1,5-anhydrofructose degradation: 1, 0
- Fluorobenzoate degradation: 1, 0
- sulfide oxidation III (persulfide dioxygenase): 1, 0
- ketogluconate metabolism: 1, 0
- ATP biosynthesis: 1, 0
- L-leucine degradation I: 1, 0

Biomass reaction Biomass_Bacteria: 54.613 H2O + 59.98 ATP + 0.001787 NAD + 4.5e-05 NADH + 0.000335 NADPH + 0.000112 NADP + 0.000168 CoA + 0.01128 NH3 + 0.000223 FAD + 0.000223 Pyridoxal phosphate + 0.000223 S-Adenosyl-L-methionine + 0.000279 Acetyl-CoA + 0.2557 L-Glutamate + 0.000223 Heme + 0.003008 Mn2+ + 0.5953 Glycine + 0.003008 Zn2+ + 0.4991 L-Alanine + 0.2091 GTP + 0.3334 L-Lysine + 0.2342 L-Aspartate + 0.000223 GSH + 0.00376 Sulfate + 0.2874 L-Arginine + 0.1298 CTP + 0.2557 L-Glutamine + 0.2097 L-Serine + 0.000223 TPP + 0.003008 Cu2+ + 0.1493 L-Methionine + 0.1401 UTP + 0.004512 Ca2+ + 0.05523 L-Tryptophan + 0.18 L-Phenylalanine + 0.134 L-Tyrosine + 3.1e-05 Malonyl-CoA + 9.8e-05 Succinyl-CoA + 0.08899 L-Cysteine + 0.000223 Tetrahydrofolate + 0.004512 Cl- + 0.4378 L-Leucine + 0.02481 dATP + 0.03327 Putrescine + 0.0921 L-Histidine + 0.000223 5-10-Methylenetetrahydrofolate + 0.2148 L-Proline + 0.2342 L-Asparagine + 0.003008 Co2+ + 0.4119 L-Valine + 0.2465 L-Threonine + 0.000223 10-Formyltetrahydrofolate + 0.000223 Chorismate + 0.000223 Riboflavin + 0.02561 dGTP + 0.007519 Mg + 0.006744 Spermidine + 0.2823 L-Isoleucine + 0.000223 5-Methyltetrahydrofolate + 0.02561 dCTP + 0.02481 TTP + 0.000223 Siroheme + 5.5e-05 Bactoprenyl diphosphate + 0.006767 Fe2+ + 0.006767 fe3 + 0.001345 two linked disacharide tripeptide murein units (uncrosslinked, middle of chain) + 0.000605 two disacharide linked murein units, tripeptide crosslinked tetrapeptide (A2pm->D-ala) (middle of chain) + 0.005381 two linked disacharide tetrapeptide murein units (uncrosslinked, middle of chain) + 0.005448 two disacharide linked murein units, tetrapeptide corsslinked tetrapeptide (A2pm->D-ala) (middle of chain) + 0.000673 three disacharide linked murein units (tetrapeptide crosslinked tetrapeptide (A2pm->D-ala) & tetrapeptide corsslinked tetrapeptide (A2pm->D-ala)) (middle of chain) => 59.81 ADP + 58.8062 Phosphate + 0.7498 PPi + 59.81 H+ + Biomass